A KEGG organism pathway
Organism: Mycobacterium intracellulare subsp. yongonense (Prokaryotes > Bacteria > Actinomycetota > Mycobacterium)
Derived from the reference map by orthology, which does not show that the pathway is active here.

## Reaction sequence 1
1. D-Fructose 6-phosphate => D-Glucosamine 6-phosphate. L-Glutamine + D-Fructose 6-phosphate <=> L-Glutamate + D-Glucosamine 6-phosphate (R00768, EC 2.6.1.16). Catalysed by glutamine---fructose-6-phosphate transaminase (isomerizing): OEM_42870.
2. D-Glucosamine 6-phosphate <=> alpha-D-Glucosamine 1-phosphate. alpha-D-Glucosamine 1-phosphate <=> D-Glucosamine 6-phosphate (R02060, EC 5.4.2.10). Catalysed by phosphoglucosamine mutase: OEM_42960.
3. alpha-D-Glucosamine 1-phosphate => N-Acetyl-alpha-D-glucosamine 1-phosphate. Acetyl-CoA + alpha-D-Glucosamine 1-phosphate <=> CoA + N-Acetyl-alpha-D-glucosamine 1-phosphate (R05332, EC 2.3.1.157). Catalysed by bifunctional UDP-N-acetylglucosamine pyrophosphorylase / glucosamine-1-phosphate N-acetyltransferase: OEM_10680.
4. N-Acetyl-alpha-D-glucosamine 1-phosphate => UDP-N-acetyl-alpha-D-glucosamine. UTP + N-Acetyl-alpha-D-glucosamine 1-phosphate <=> Diphosphate + UDP-N-acetyl-alpha-D-glucosamine (R00416, EC 2.7.7.23). Catalysed by bifunctional UDP-N-acetylglucosamine pyrophosphorylase / glucosamine-1-phosphate N-acetyltransferase: OEM_10680.
5. UDP-N-acetyl-alpha-D-glucosamine => UDP-N-acetyl-3-(1-carboxyvinyl)-D-glucosamine. Phosphoenolpyruvate + UDP-N-acetyl-alpha-D-glucosamine <=> UDP-N-acetyl-3-(1-carboxyvinyl)-D-glucosamine + Orthophosphate (R00660, EC 2.5.1.7). Catalysed by UDP-N-acetylglucosamine 1-carboxyvinyltransferase: OEM_13980.
6. UDP-N-acetyl-3-(1-carboxyvinyl)-D-glucosamine => UDP-N-acetylmuramate. UDP-N-acetylmuramate + NAD+ <=> UDP-N-acetyl-3-(1-carboxyvinyl)-D-glucosamine + NADH + H+ (R03191, EC 1.3.1.98). Catalysed by UDP-N-acetylmuramate dehydrogenase: OEM_45750. Alternatively: UDP-N-acetylmuramate + NADP+ <=> UDP-N-acetyl-3-(1-carboxyvinyl)-D-glucosamine + NADPH + H+ (R03192, EC 1.3.1.98). Catalysed by UDP-N-acetylmuramate dehydrogenase: OEM_45750.

## Reaction sequence 2
1. alpha-D-Glucose => alpha-D-Glucose 6-phosphate. ATP + alpha-D-Glucose <=> ADP + alpha-D-Glucose 6-phosphate (R01786, EC 2.7.1.2). Catalysed by glucokinase: OEM_44250. Alternatively: Polyphosphate + alpha-D-Glucose <=> Polyphosphate + alpha-D-Glucose 6-phosphate (R02189, EC 2.7.1.63). Catalysed by polyphosphate glucokinase: OEM_34670.
2. alpha-D-Glucose 6-phosphate <=> D-Glucose 1-phosphate. D-Glucose 1-phosphate <=> alpha-D-Glucose 6-phosphate (R00959, EC 5.4.2.2). Catalysed by phosphoglucomutase: OEM_38660.
3. D-Glucose 1-phosphate <=> UDP-glucose. UTP + D-Glucose 1-phosphate <=> Diphosphate + UDP-glucose (R00289, EC 2.7.7.9). Catalysed by UTP--glucose-1-phosphate uridylyltransferase: OEM_09910.

## Reaction sequence 3
1. D-Fructose 6-phosphate <=> D-Mannose 6-phosphate. D-Mannose 6-phosphate <=> D-Fructose 6-phosphate (R00772, EC 5.3.1.8). Catalysed by mannose-6-phosphate isomerase: OEM_41030.
2. D-Mannose 6-phosphate <=> D-Mannose 1-phosphate (R01818, EC 5.4.2.8). Catalysed by phosphomannomutase: OEM_41050, OEM_41790.
3. D-Mannose 1-phosphate <=> GDP-mannose. GTP + D-Mannose 1-phosphate <=> Diphosphate + GDP-mannose (R00885, EC 2.7.7.13). Catalysed by mannose-1-phosphate guanylyltransferase: OEM_41130.

## Reaction sequence 4
1. alpha-D-Galactose => alpha-D-Galactose 1-phosphate. ATP + alpha-D-Galactose <=> ADP + alpha-D-Galactose 1-phosphate (R01092, EC 2.7.1.6). Catalysed by galactokinase: OEM_44660.
2. alpha-D-Galactose 1-phosphate <=> UDP-alpha-D-galactose. UDP-glucose + alpha-D-Galactose 1-phosphate <=> D-Glucose 1-phosphate + UDP-alpha-D-galactose (R00955, EC 2.7.7.12). Catalysed by UDPglucose--hexose-1-phosphate uridylyltransferase: OEM_44670.

## Reaction sequence 5
1. UDP-glucose => UDP-glucuronate. UDP-glucose + H2O + 2 NAD+ <=> UDP-glucuronate + 2 NADH + 2 H+ (R00286, EC 1.1.1.22). Catalysed by UDPglucose 6-dehydrogenase: OEM_30280, OEM_47430.
2. UDP-glucuronate <=> UDP-D-galacturonate (R01385, EC 5.1.3.6). Catalysed by UDP-glucuronate 4-epimerase: OEM_07950, OEM_24450.

## Reaction sequence 6
1. UDP-glucose <=> UDP-alpha-D-galactose (R00291, EC 5.1.3.2). Catalysed by UDP-glucose 4-epimerase: OEM_45580, OEM_04410, OEM_36550, OEM_37680.
2. UDP-alpha-D-galactose <=> UDP-alpha-D-galactofuranose (R00505, EC 5.4.99.9). Catalysed by UDP-galactopyranose mutase: OEM_02230.

## Further reactions
  UDP-glucuronate => UDP-D-xylose. UDP-glucuronate <=> UDP-D-xylose + CO2 (R01384, EC 4.1.1.35). Catalysed by UDP-glucuronate decarboxylase: OEM_30290.
  N-Acetyl-D-glucosamine 6-phosphate => D-Glucosamine 6-phosphate. N-Acetyl-D-glucosamine 6-phosphate + H2O <=> D-Glucosamine 6-phosphate + Acetate (R02059, EC 3.5.1.25). Catalysed by N-acetylglucosamine-6-phosphate deacetylase: OEM_42030.
  Chitobiose => N-Acetyl-D-glucosamine. Chitobiose + H2O <=> 2 N-Acetyl-D-glucosamine (R00022, EC 3.2.1.52). Catalysed by beta-N-acetylhexosaminidase: OEM_48470.
  alpha-D-Glucose 6-phosphate <=> beta-D-Fructose 6-phosphate (R02740, EC 5.3.1.9). Catalysed by glucose-6-phosphate isomerase: OEM_09560.
  alpha-D-Glucose 6-phosphate <=> D-Fructose 6-phosphate (R13199, EC 5.3.1.9). Catalysed by glucose-6-phosphate isomerase: OEM_09560.
  D-Glucose 1-phosphate <=> ADP-glucose. ATP + D-Glucose 1-phosphate <=> Diphosphate + ADP-glucose (R00948, EC 2.7.7.27). Catalysed by glucose-1-phosphate adenylyltransferase: OEM_12810.
  UDP-L-arabinose <=> UDP-L-arabinofuranose (R09009, EC 5.4.99.9). Catalysed by UDP-galactopyranose mutase: OEM_02230.
  GDP-L-fucose <=> GDP-4-dehydro-6-deoxy-D-mannose. GDP-L-fucose + NADP+ <=> GDP-4-dehydro-6-deoxy-D-mannose + NADPH + H+ (R05692, EC 1.1.1.271). Catalysed by GDP-L-fucose synthase: OEM_30200.
  D-Fructose => D-Fructose 6-phosphate. ATP + D-Fructose <=> ADP + D-Fructose 6-phosphate (R00760, EC 2.7.1.4). Catalysed by fructokinase: OEM_09440.

## Other genes on the map
  OEM_30210: gmdA [K01711; EC 4.2.1.47]

The pathway described above: Amino sugar and nucleotide sugar metabolism - Mycobacterium intracellulare subsp. yongonense
KEGG pathway myo00520
Class: Metabolism > Glycan biosynthesis and metabolism

## Modules complete in this genome
  UDP-Glc biosynthesis, Glc => UDP-Glc (M00549)
  UDP-Gal biosynthesis, Gal => UDP-Gal (M00554)
  UDP-GlcNAc biosynthesis, prokaryotes, Fru-6P => UDP-GlcNAc (M00909)
  UDP-MurNAc biosynthesis, Fru-6P => UDP-MurNAc (M00995)
  UDP-GlcA/GalA biosynthesis, UDP-Glc => UDP-GlcA => UDP-GalA (M00999)
  UDP-Galf biosynthesis, UDP-Glc => UDP-Galf (M01004)
  GDP-Man biosynthesis, Fru-6P => GDP-Man (M01000)
